blankName (saracardoso/Metabolic_Models): Omega-6 fatty acid metabolism
Organism: Homo sapiens
39 reactions and 38 genes.

1. MAR02368, EC 1.14.19.3
   H+ + linoleoyl-CoA + NADPH + O2 -> gamma-linolenoyl-CoA + 2 H2O + NADP+  (cytosol)
   Genes: FADS2 or FADS1 or FADS3
   KEGG R03814; MetaNetX MNXR108447

2. MAR02371, EC 2.3.1.199
   gamma-linolenoyl-CoA + H+ + malonyl-CoA -> 3-oxo-dihomo-gamma-linolenoyl-CoA + CO2 + CoA  (cytosol)
   Genes: ELOVL5 or ELOVL1 or ELOVL4 or ELOVL3 or ELOVL7 or ELOVL6 or ELOVL2
   Evidence: PMID 10970790, 10970790
   MetaNetX MNXR103788

3. MAR02374
   3-oxo-dihomo-gamma-linolenoyl-CoA + H+ + NADPH -> 3(S)-hydroxy-dihomo-gamma-linolenoyl-CoA + NADP+  (cytosol)

4. MAR02376
   3(S)-hydroxy-dihomo-gamma-linolenoyl-CoA -> H2O + trans-2-cis,cis,cis-8,11,14-eicosatetraenoyl-CoA  (cytosol)

5. MAR02378, EC 1.3.1.93
   H+ + NADPH + trans-2-cis,cis,cis-8,11,14-eicosatetraenoyl-CoA -> dihomo-gamma-linolenoyl-CoA + NADP+  (cytosol)
   Genes: TECR or TECRL
   Evidence: PMID 10970790, 10970790
   MetaNetX MNXR103789

6. MAR02380, EC 1.14.19.-
   dihomo-gamma-linolenoyl-CoA + H+ + NADPH + O2 -> arachidonyl-CoA + 2 H2O + NADP+  (cytosol)
   Genes: FADS2 or FADS1 or FADS3 Closed in the default model.

7. MAR02383, EC 2.3.1.199
   arachidonyl-CoA + H+ + malonyl-CoA -> 3-oxo-docosa-7,10,13,16-all-cis-tetraenoyl-CoA + CO2 + CoA  (cytosol)
   Genes: ELOVL5 or ELOVL1 or ELOVL4 or ELOVL3 or ELOVL7 or ELOVL6 or ELOVL2
   Evidence: PMID 10970790, 10970790
   MetaNetX MNXR103807, MNXR119827

8. MAR02387, EC 1.1.1.330
   3-oxo-docosa-7,10,13,16-all-cis-tetraenoyl-CoA + H+ + NADPH -> 3(S)-hydroxy-docosa-7,10,13,16-all-cis-tetraenoyl-CoA + NADP+  (cytosol)
   Genes: HSD17B12
   Evidence: PMID 10970790, 10970790
   MetaNetX MNXR103808

9. MAR02389, EC 4.2.1.134
   3(S)-hydroxy-docosa-7,10,13,16-all-cis-tetraenoyl-CoA -> (2E,7Z,10Z,13Z,16Z)-docosapentaenoyl-CoA + H2O  (cytosol)
   Genes: HACD3 or HIGD2A or HACD1 or HACD4 or HACD2
   Evidence: PMID 10970790, 10970790
   MetaNetX MNXR103809

10. MAR02391
   (2E,7Z,10Z,13Z,16Z)-docosapentaenoyl-CoA + H+ + NADPH -> (7Z,10Z,13Z,16Z)-docosatetraenoyl-CoA + NADP+  (cytosol)
   Rhea 39332, 39331

11. MAR02393
   (7Z,10Z,13Z,16Z)-docosatetraenoyl-CoA + H+ + NADPH + O2 -> (4Z,7Z,10Z,13Z,16Z)-docosapentaenoyl-CoA + 2 H2O + NADP+  (cytosol)

12. MAR02395, EC 2.3.1.199
   (7Z,10Z,13Z,16Z)-docosatetraenoyl-CoA + H+ + malonyl-CoA -> 3-oxo-tetracosa-9,12,15,18-all-cis-tetraenoyl-CoA + CO2 + CoA  (cytosol)
   Genes: ELOVL5 or ELOVL1 or ELOVL4 or ELOVL3 or ELOVL7 or ELOVL6 or ELOVL2

13. MAR02397, EC 1.1.1.330
   3-oxo-tetracosa-9,12,15,18-all-cis-tetraenoyl-CoA + H+ + NADPH -> 3(S)-hydroxy-tetracosa-12,15,18,21-all-cis-tetraenoyl-CoA + NADP+  (cytosol)
   Genes: HSD17B12
   Evidence: PMID 10970790, 10970790
   MetaNetX MNXR103810

14. MAR02399, EC 4.2.1.134
   3(S)-hydroxy-tetracosa-12,15,18,21-all-cis-tetraenoyl-CoA -> 2-trans-9,12,15,18-all-cis-tetracosapentaenoyl-CoA + H2O  (cytosol)
   Genes: HACD3 or HIGD2A or HACD1 or HACD4 or HACD2
   Evidence: PMID 10970790, 10970790
   MetaNetX MNXR103811

15. MAR02401, EC 1.3.1.93
   2-trans-9,12,15,18-all-cis-tetracosapentaenoyl-CoA + H+ + NADPH -> (9Z,12Z,15Z,18Z)-tetracosatetraenoyl-CoA + NADP+  (cytosol)
   Genes: TECR or TECRL
   Evidence: PMID 10970790, 10970790
   MetaNetX MNXR103806

16. MAR02403
   (9Z,12Z,15Z,18Z)-tetracosatetraenoyl-CoA + H+ + NADPH + O2 -> (6Z,9Z,12Z,15Z,18Z)-tetracosapentaenoyl-CoA + 2 H2O + NADP+  (cytosol) Closed in the default model.

17. MAR02415, EC 2.3.1.199
   dihomo-gamma-linolenoyl-CoA + H+ + malonyl-CoA -> 3-oxo-docosa-cis,cis,cis-10,13,16-trienoyl-CoA + CO2 + CoA  (cytosol)
   Genes: ELOVL5 or ELOVL1 or ELOVL4 or ELOVL3 or ELOVL7 or ELOVL6 or ELOVL2
   Evidence: PMID 10970790, 10970790
   MetaNetX MNXR103816

18. MAR02417, EC 1.1.1.330
   3-oxo-docosa-cis,cis,cis-10,13,16-trienoyl-CoA + H+ + NADPH -> 3(S)-hydroxy-10,13,16-all-cis-docosatrienoyl-CoA + NADP+  (cytosol)
   Genes: HSD17B12
   Evidence: PMID 10970790, 10970790
   MetaNetX MNXR103817

19. MAR02419, EC 4.2.1.134
   3(S)-hydroxy-10,13,16-all-cis-docosatrienoyl-CoA -> H2O + trans,cis,cis,cis-2,10,13,16-docosatetraenoyl-CoA  (cytosol)
   Genes: HACD3 or HIGD2A or HACD1 or HACD4 or HACD2
   Evidence: PMID 10970790, 10970790
   MetaNetX MNXR103818

20. MAR02421, EC 1.3.1.93
   H+ + NADPH + trans,cis,cis,cis-2,10,13,16-docosatetraenoyl-CoA -> 10,13,16-docosatrienoyl-CoA + NADP+  (cytosol)
   Genes: TECR or TECRL
   Evidence: PMID 10970790, 10970790
   MetaNetX MNXR103819

21. MAR02408, EC 1.3.3.6
   (6Z,9Z,12Z,15Z,18Z)-tetracosapentaenoyl-CoA + O2 -> H2O2 + trans-2-all-cis-6,9,12,15,18-tetracosahexaenoyl-CoA  (peroxisome)
   Genes: ACOX3 or ACOX1
   Evidence: PMID 11734209, 11734209

22. MAR02409, EC 4.2.1.17
   H2O + trans-2-all-cis-6,9,12,15,18-tetracosahexaenoyl-CoA -> 3(S)-hydroxy-tetracosa-6,9,12,15,18-all-cis-pentaenoyl-CoA  (peroxisome)
   Genes: HADHA and EHHADH and ECI1 and ECI2
   Evidence: PMID 11734209, 11734209

23. MAR02410, EC 1.1.1.35, 1.1.1.211
   3(S)-hydroxy-tetracosa-6,9,12,15,18-all-cis-pentaenoyl-CoA + NAD+ -> 3-oxo-all-cis-6,9,12,15,18-tetracosapentaenoyl-CoA + H+ + NADH  (peroxisome)
   Genes: ACAA1 and EHHADH and HSD17B4
   Evidence: PMID 11734209, 11734209

24. MAR02411, EC 2.3.1.16
   3-oxo-all-cis-6,9,12,15,18-tetracosapentaenoyl-CoA + CoA -> (4Z,7Z,10Z,13Z,16Z)-docosapentaenoyl-CoA + acetyl-CoA  (peroxisome)
   Genes: ACAA1 and MYO5B
   Evidence: PMID 11734209, 11734209
   KEGG R07953

25. MAR02423, EC 2.3.1.199
   H+ + linoleoyl-CoA + malonyl-CoA -> 3-oxoeicosa-cis,cis-11,14-dienoyl-CoA + CO2 + CoA  (cytosol)
   Genes: ELOVL5 or ELOVL1 or ELOVL4 or ELOVL3 or ELOVL7 or ELOVL6 or ELOVL2
   Evidence: PMID 10970790, 10970790
   MetaNetX MNXR103812

26. MAR02426, EC 1.1.1.330
   3-oxoeicosa-cis,cis-11,14-dienoyl-CoA + H+ + NADPH -> (3S)-hydroxy-eicosa-cis,cis-11,14-dienoyl-CoA + NADP+  (cytosol)
   Genes: HSD17B12
   Evidence: PMID 10970790, 10970790
   MetaNetX MNXR103813

27. MAR02428, EC 4.2.1.134
   (3S)-hydroxy-eicosa-cis,cis-11,14-dienoyl-CoA -> H2O + trans,cis,cis-2,11,14-eicosatrienoyl-CoA  (cytosol)
   Genes: HACD3 or HIGD2A or HACD1 or HACD4 or HACD2
   Evidence: PMID 10970790, 10970790
   MetaNetX MNXR103814

28. MAR02430, EC 1.3.1.93
   H+ + NADPH + trans,cis,cis-2,11,14-eicosatrienoyl-CoA -> (11Z,14Z)-eicosadienoyl-CoA + NADP+  (cytosol)
   Genes: TECR or TECRL
   Evidence: PMID 10970790, 10970790
   MetaNetX MNXR103815

29. MAR02433, EC 2.3.1.199
   (11Z,14Z)-eicosadienoyl-CoA + H+ + malonyl-CoA -> 3-oxodocasa-cis,cis-13,16-dienoyl-CoA + CO2 + CoA  (cytosol)
   Genes: ELOVL5 or ELOVL1 or ELOVL4 or ELOVL3 or ELOVL7 or ELOVL6 or ELOVL2
   Evidence: PMID 10970790, 10970790
   MetaNetX MNXR103812

30. MAR02434, EC 1.1.1.330
   3-oxodocasa-cis,cis-13,16-dienoyl-CoA + H+ + NADPH -> (3S)-hydroxy-docasa-cis,cis-13,16-dienoyl-CoA + NADP+  (cytosol)
   Genes: HSD17B12
   Evidence: PMID 10970790, 10970790
   MetaNetX MNXR103813

31. MAR02435, EC 4.2.1.134
   (3S)-hydroxy-docasa-cis,cis-13,16-dienoyl-CoA -> H2O + trans,cis,cis-2,13,16-docasatrienoyl-CoA  (cytosol)
   Genes: HACD3 or HIGD2A or HACD1 or HACD4 or HACD2
   Evidence: PMID 10970790, 10970790
   MetaNetX MNXR103814

32. MAR02436, EC 1.3.1.93
   H+ + NADPH + trans,cis,cis-2,13,16-docasatrienoyl-CoA -> (13Z,16Z)-docosadienoyl-CoA + NADP+  (cytosol)
   Genes: TECR or TECRL
   Evidence: PMID 10970790, 10970790
   MetaNetX MNXR103815

33. MAR03452, EC 1.3.8.7, 1.3.8.8, 1.3.8.9, 1.3.99.-
   FAD + gamma-linolenoyl-CoA -> (2E,6Z,9Z,12Z)-octadecatetraenoyl-CoA + FADH2  (mitochondria)
   Genes: ACADVL or ACADL or ACADM or ACAD9
   Evidence: PMID 10407780, 7775433

34. MAR03453, EC 4.2.1.17
   (2E,6Z,9Z,12Z)-octadecatetraenoyl-CoA + H2O -> 3(S)-hydroxy-(6Z,9Z,12Z)-octadecatrienoyl-CoA  (mitochondria)
   Genes: HADHA and EHHADH and ECHS1
   Evidence: PMID 10407780, 7775433

35. MAR03454, EC 1.1.1.35, 1.1.1.211
   3(S)-hydroxy-(6Z,9Z,12Z)-octadecatrienoyl-CoA + NAD+ <-> 3-oxo-(6Z,9Z,12Z)-octadecatrienoyl-CoA + H+ + NADH  (mitochondria)
   Genes: HSD17B10 and HADHA and HADH
   Evidence: PMID 10407780, 7775433

36. MAR03455, EC 2.3.1.16, 1.1.1.211
   (4Z,7Z,10Z)-hexadecatrienoyl-CoA + acetyl-CoA <-> 3-oxo-(6Z,9Z,12Z)-octadecatrienoyl-CoA + CoA  (mitochondria)
   Genes: HADHA and HADHB and ACAA2
   Evidence: PMID 10407780, 7775433

37. MAR03456, EC 1.3.8.7, 1.3.8.8, 1.3.8.9, 1.3.99.-
   (4Z,7Z,10Z)-hexadecatrienoyl-CoA + O2 -> (2E,4Z,7Z,10Z)-hexadecatetraenoyl-CoA + H2O2  (mitochondria)
   Genes: ACADVL or ACADL or ACADM or ACAD9
   Evidence: PMID 10407780, 7775433

38. MAR03457, EC 1.3.1.34
   (2E,4Z,7Z,10Z)-hexadecatetraenoyl-CoA + H+ + NADPH <-> (3Z,7Z,10Z)-hexadecatrienoyl-CoA + NADP+  (mitochondria)
   Genes: DECR1 or DECR2
   Evidence: PMID 10407780, 7775433

39. MAR03458, EC 5.3.3.8
   (3Z,7Z,10Z)-hexadecatrienoyl-CoA -> trans,cis,cis-2,7,10-hexadecatrienoyl-CoA  (mitochondria)
   Genes: ECI1 or ECI2
   Evidence: PMID 10407780, 7775433